One subsystem of FNED7-bin-2_model_KBase_model (celawson87/reverseEcology), a genome-scale metabolic model of an organism or community that the file does not name: 5 reactions and 2 genes.
The model file names no subsystems; reactions are grouped by the subsystem or pathway that their identifiers have in BiGG, VMH, KEGG or MetaCyc, so a group may be only a fragment of its pathway.

1. Geranylgeranyl diphosphate geranylgeranyl diphosphate geranylgeranyltransferase, EC 2.5.1.32, 2.5.1.99
   2 Geranylgeranyl diphosphate -> PPi + H+ + Prephytoene diphosphate  (cytosol_0)
   Genes: FNED7-bin-2.genome.CDS.2832

2. prephytoene diphosphate geranylgeranyl diphosphate geranylgeranyltransferase, EC 2.5.1.32
   Prephytoene diphosphate -> PPi + H+ + 15-cis-Phytoene  (cytosol_0)
   Genes: FNED7-bin-2.genome.CDS.2832

3. prephytoene diphosphate geranylgeranyl diphosphate geranylgeranyltransferase, EC 2.5.1.32
   Prephytoene diphosphate -> PPi + H+ + Phytoene  (cytosol_0)
   Genes: FNED7-bin-2.genome.CDS.2832

4. violaxanthin-neoxanthin isomerase (epoxide-opening), EC 5.3.99.9
   Violaxanthin <-> Neoxanthin  (cytosol_0)
   Genes: FNED7-bin-2.genome.CDS.1872

5. violaxanthin neoxanthin isomerase epoxide opening, EC 5.3.99.9
   9'-cis-Neoxanthin <-> 9-cis-Violaxanthin  (cytosol_0)
   Genes: FNED7-bin-2.genome.CDS.1872

Genes: FNED7-bin-2.genome.CDS.2832, FNED7-bin-2.genome.CDS.1872

Subsystem: Carotenoid biosynthesis